EMBL GEMs Mycobacterium rhodesiae JS60: 4 hydroxyphenylacetate catabolism
Organism: Mycobacterium rhodesiae JS60
7 reactions and 6 genes.
The model file names no subsystems; reactions are grouped by the subsystem or pathway that their identifiers have in BiGG, VMH, KEGG or MetaCyc, so a group may be only a fragment of its pathway.

- H+ + NADH + O2 + 4-Hydroxyphenylacetate → H2O + NAD+ + 3-4-Dihydroxyphenylacetate in the cytosol. 4 hydroxyphenylacetate 3 monooxygenase nadh (EC 1.14.14.9), encoded by WP_005138915.1.
- O2 + 3-4-Dihydroxyphenylacetate → H+ + 2-Hydroxy-5-carboxymethylmuconate-Semialdehyde in the cytosol. 3 4 dihydroxyphenylacetate 2 3 dioxygenase (EC 1.13.11.15), no gene assigned.
- H2O + NAD+ + 2-Hydroxy-5-carboxymethylmuconate-Semialdehyde → 2 H+ + NADH + 5-Carboxymethyl-2-hydroxymuconate in the cytosol. 4 carboxy 2 hydroxymuconate 6 semialdehyde dehydrogenase (EC 1.2.1.60), encoded by WP_005142840.1.
- 5-Carboxymethyl-2-hydroxymuconate → 5-Carboxy-2-oxohept-3-enedioate in the cytosol. 5 carboxymethyl 2 hydroxymuconate delta isomerase (EC 5.3.3.10), no gene assigned.
- H+ + 5-Carboxy-2-oxohept-3-enedioate → CO2 + 2-Hydroxyhepta-2-4-dienedioate in the cytosol. 5 carboxy 2 oxohept 3 enedioate decarboxylation, encoded by WP_005141731.1.
- H2O + 2-Hydroxyhepta-2-4-dienedioate → 4-Hydroxy-2-ketopimelate in the cytosol. 2hh24dd hydratase, encoded by WP_005138978.1 or WP_005147716.1.
- 4-Hydroxy-2-ketopimelate → Pyruvate + Succinic semialdehyde in the cytosol. 4h2kpi Lyase (EC 4.1.2.52), encoded by WP_005140856.1.